Pathway: Purine metabolism - Haemophilus influenzae 723
KEGG pathway hix00230
Organism: Haemophilus influenzae 723 (Prokaryotes > Bacteria > other Gammaproteobacteria > Haemophilus)
The steps and any description are KEGG's general ones. This genome's genes are matched to them by orthology.
Class: Metabolism > Nucleotide metabolism

De novo purine biosynthesis, PRPP + glutamine => IMP (module M00048, complete in this genome):
(1) 5-Phospho-alpha-D-ribose 1-diphosphate + L-Glutamine => 5-Phosphoribosylamine. 5-Phosphoribosylamine + Diphosphate + L-Glutamate <=> L-Glutamine + 5-Phospho-alpha-D-ribose 1-diphosphate + H2O (R01072, EC 2.4.2.14). Catalysed by amidophosphoribosyltransferase: purF (NTHI723_00440).
(2) 5-Phosphoribosylamine => 5'-Phosphoribosylglycinamide. ATP + 5-Phosphoribosylamine + Glycine <=> ADP + Orthophosphate + 5'-Phosphoribosylglycinamide (R04144, EC 6.3.4.13). Catalysed by phosphoribosylamine---glycine ligase: purD (NTHI723_00728).
(3) 5'-Phosphoribosylglycinamide => 5'-Phosphoribosyl-N-formylglycinamide. 10-Formyltetrahydrofolate + 5'-Phosphoribosylglycinamide <=> Tetrahydrofolate + 5'-Phosphoribosyl-N-formylglycinamide (R04325, EC 2.1.2.2). Catalysed by phosphoribosylglycinamide formyltransferase 1: purN (NTHI723_00131).
(4) 5'-Phosphoribosyl-N-formylglycinamide => 2-(Formamido)-N1-(5'-phosphoribosyl)acetamidine. ATP + 5'-Phosphoribosyl-N-formylglycinamide + L-Glutamine + H2O <=> ADP + Orthophosphate + 2-(Formamido)-N1-(5'-phosphoribosyl)acetamidine + L-Glutamate (R04463, EC 6.3.5.3). Catalysed by phosphoribosylformylglycinamidine synthase: purL (NTHI723_00912).
(5) 2-(Formamido)-N1-(5'-phosphoribosyl)acetamidine => Aminoimidazole ribotide. ATP + 2-(Formamido)-N1-(5'-phosphoribosyl)acetamidine <=> ADP + Orthophosphate + Aminoimidazole ribotide (R04208, EC 6.3.3.1). Catalysed by phosphoribosylformylglycinamidine cyclo-ligase: purM (NTHI723_00130).
(6) Aminoimidazole ribotide => 5-Carboxyamino-1-(5-phospho-D-ribosyl)imidazole. ATP + Aminoimidazole ribotide + HCO3- <=> ADP + Orthophosphate + 5-Carboxyamino-1-(5-phospho-D-ribosyl)imidazole (R07404, EC 6.3.4.18). Catalysed by 5-(carboxyamino)imidazole ribonucleotide synthase: purK (NTHI723_00397).
(7) 5-Carboxyamino-1-(5-phospho-D-ribosyl)imidazole <=> 1-(5-Phospho-D-ribosyl)-5-amino-4-imidazolecarboxylate (R07405, EC 5.4.99.18). Catalysed by 5-(carboxyamino)imidazole ribonucleotide mutase: purE (NTHI723_00396).
(8) 1-(5-Phospho-D-ribosyl)-5-amino-4-imidazolecarboxylate <=> 1-(5'-Phosphoribosyl)-5-amino-4-(N-succinocarboxamide)-imidazole. ATP + 1-(5-Phospho-D-ribosyl)-5-amino-4-imidazolecarboxylate + L-Aspartate <=> ADP + Orthophosphate + 1-(5'-Phosphoribosyl)-5-amino-4-(N-succinocarboxamide)-imidazole (R04591, EC 6.3.2.6). Catalysed by phosphoribosylaminoimidazole-succinocarboxamide synthase: purC (NTHI723_01741).
(9) 1-(5'-Phosphoribosyl)-5-amino-4-(N-succinocarboxamide)-imidazole <=> 1-(5'-Phosphoribosyl)-5-amino-4-imidazolecarboxamide. 1-(5'-Phosphoribosyl)-5-amino-4-(N-succinocarboxamide)-imidazole <=> Fumarate + 1-(5'-Phosphoribosyl)-5-amino-4-imidazolecarboxamide (R04559, EC 4.3.2.2). Catalysed by adenylosuccinate lyase: purB (NTHI723_01067).
(10) 1-(5'-Phosphoribosyl)-5-amino-4-imidazolecarboxamide => 1-(5'-Phosphoribosyl)-5-formamido-4-imidazolecarboxamide. 10-Formyltetrahydrofolate + 1-(5'-Phosphoribosyl)-5-amino-4-imidazolecarboxamide <=> Tetrahydrofolate + 1-(5'-Phosphoribosyl)-5-formamido-4-imidazolecarboxamide (R04560, EC 2.1.2.3). Catalysed by phosphoribosylaminoimidazolecarboxamide formyltransferase / IMP cyclohydrolase: purH (NTHI723_00729).
(11) 1-(5'-Phosphoribosyl)-5-formamido-4-imidazolecarboxamide <=> IMP. IMP + H2O <=> 1-(5'-Phosphoribosyl)-5-formamido-4-imidazolecarboxamide (R01127, EC 3.5.4.10). Catalysed by phosphoribosylaminoimidazolecarboxamide formyltransferase / IMP cyclohydrolase: purH.

Guanine ribonucleotide biosynthesis, IMP => GDP,GTP (module M00050, complete in this genome):
(1) IMP => Xanthosine 5'-phosphate. IMP + NAD+ + H2O <=> Xanthosine 5'-phosphate + NADH + H+ (R01130, EC 1.1.1.205). Catalysed by IMP dehydrogenase: guaB (NTHI723_01476).
(2) Xanthosine 5'-phosphate => GMP. ATP + Xanthosine 5'-phosphate + Ammonia <=> AMP + Diphosphate + GMP (R01230, EC 6.3.5.2). Catalysed by GMP synthase (glutamine-hydrolysing): guaA (NTHI723_01475). Alternatively: ATP + Xanthosine 5'-phosphate + L-Glutamine + H2O <=> AMP + Diphosphate + GMP + L-Glutamate (R01231, EC 6.3.5.2). Catalysed by GMP synthase (glutamine-hydrolysing): guaA.
(3) GMP <=> GDP. ATP + GMP <=> ADP + GDP (R00332, EC 2.7.4.8). Catalysed by guanylate kinase: gmk (NTHI723_01718).
(4) GDP <=> GTP. ATP + GDP <=> ADP + GTP (R00330, EC 2.7.4.6). Catalysed by nucleoside-diphosphate kinase: ndk (NTHI723_00740).

Adenine ribonucleotide biosynthesis, IMP => ADP,ATP (module M00049, complete in this genome):
(1) IMP => N6-(1,2-Dicarboxyethyl)-AMP. GTP + IMP + L-Aspartate <=> GDP + Orthophosphate + N6-(1,2-Dicarboxyethyl)-AMP (R01135, EC 6.3.4.4). Catalysed by adenylosuccinate synthase: purA (NTHI723_00416).
(2) N6-(1,2-Dicarboxyethyl)-AMP => AMP. N6-(1,2-Dicarboxyethyl)-AMP <=> Fumarate + AMP (R01083, EC 4.3.2.2). Catalysed by adenylosuccinate lyase: purB.
(3) AMP <=> ADP. ATP + AMP <=> 2 ADP (R00127, EC 2.7.4.3). Catalysed by adenylate kinase: adk (NTHI723_01337).
(4) ADP <=> ATP. ATP + NDP <=> ADP + Nucleoside triphosphate (R00331, EC 2.7.4.6). Catalysed by nucleoside-diphosphate kinase: ndk.

Deoxyribonucleotide biosynthesis, ADP/GDP/CDP/UDP => dATP/dGTP/dCTP/dUTP (module M00053, complete in this genome):
(1) ADP => dADP. dADP + Thioredoxin disulfide + H2O <=> Thioredoxin + ADP (R02017, EC 1.17.4.1). Catalysed by ribonucleoside-diphosphate reductase alpha chain: nrdA (NTHI723_00354); ribonucleoside-diphosphate reductase beta chain: nrdB (NTHI723_00355).
(2) dADP <=> dATP. ATP + dADP <=> ADP + dATP (R01137, EC 2.7.4.6). Catalysed by nucleoside-diphosphate kinase: ndk.
(3) New starting compound: GDP => dGDP. dGDP + Thioredoxin disulfide + H2O <=> GDP + Thioredoxin (R02019, EC 1.17.4.1). Catalysed by ribonucleoside-diphosphate reductase alpha chain: nrdA; ribonucleoside-diphosphate reductase beta chain: nrdB.
(4) dGDP <=> dGTP. ATP + dGDP <=> ADP + dGTP (R01857, EC 2.7.4.6). Catalysed by nucleoside-diphosphate kinase: ndk.
(5) New starting compound: CDP => dCDP. dCDP + Thioredoxin disulfide + H2O <=> Thioredoxin + CDP (R02024, EC 1.17.4.1). Catalysed by ribonucleoside-diphosphate reductase alpha chain: nrdA; ribonucleoside-diphosphate reductase beta chain: nrdB.
(6) dCDP => dCTP. ATP + dCDP <=> ADP + dCTP (R02326, EC 2.7.4.6). Catalysed by nucleoside-diphosphate kinase: ndk.
(7) New starting compound: UDP => dUDP. dUDP + Thioredoxin disulfide + H2O <=> Thioredoxin + UDP (R02018, EC 1.17.4.1). Catalysed by ribonucleoside-diphosphate reductase alpha chain: nrdA; ribonucleoside-diphosphate reductase beta chain: nrdB.
(8) dUDP => dUTP. ATP + dUDP <=> ADP + dUTP (R02331, EC 2.7.4.6). Catalysed by nucleoside-diphosphate kinase: ndk.

Adenine ribonucleotide degradation, AMP => Urate (module M00958, partly present):
(1) AMP => IMP. Reaction R00181. No gene is listed for this step.
(2) IMP => Inosine. IMP + H2O <=> Inosine + Orthophosphate (R01126, EC 3.1.3.5). Catalysed by 5'-nucleotidase: NTHI723_00067; 5'/3'-nucleotidase: surE (NTHI723_01002); 5'-nucleotidase / UDP-sugar diphosphatase: NTHI723_01498.
(3) From the substrate of step 1: AMP => Adenosine. AMP + H2O <=> Adenosine + Orthophosphate (R00183, EC 3.1.3.5). Catalysed by 5'-nucleotidase: NTHI723_00067; 5'/3'-nucleotidase: surE; 5'-nucleotidase / UDP-sugar diphosphatase: NTHI723_01498.
(4) Adenosine => Inosine. Adenosine + H2O <=> Inosine + Ammonia (R01560, EC 3.5.4.4). Catalysed by purine-nucleoside/S-methyl-5'-thioadenosine phosphorylase / adenosine deaminase: yfiH (NTHI723_01530).
(5) Inosine <=> Hypoxanthine. Inosine + Orthophosphate <=> Hypoxanthine + alpha-D-Ribose 1-phosphate (R01863, EC 2.4.2.1). Catalysed by purine-nucleoside phosphorylase: deoD (NTHI723_01176); purine-nucleoside/S-methyl-5'-thioadenosine phosphorylase / adenosine deaminase: yfiH.
(6) Hypoxanthine => Xanthine. Reaction R01768 or R01769. No gene is listed for this step.
(7) Xanthine => Urate. Reaction R02103 or R02107. No gene is listed for this step.

Guanine ribonucleotide degradation, GMP => Urate (module M00959, partly present):
(1) GMP => Guanosine. GMP + H2O <=> Guanosine + Orthophosphate (R01227, EC 3.1.3.5). Catalysed by 5'-nucleotidase: NTHI723_00067; 5'/3'-nucleotidase: surE; 5'-nucleotidase / UDP-sugar diphosphatase: NTHI723_01498.
(2) Guanosine <=> Guanine. Guanosine + Orthophosphate <=> Guanine + alpha-D-Ribose 1-phosphate (R02147, EC 2.4.2.1). Catalysed by purine-nucleoside phosphorylase: deoD; purine-nucleoside/S-methyl-5'-thioadenosine phosphorylase / adenosine deaminase: yfiH.
(3) Guanine => Xanthine. Reaction R01676. No gene is listed for this step.
(4) Xanthine => Urate. Reaction R02103 or R02107. No gene is listed for this step.

Further reactions:
- D-Ribose 5-phosphate => 5-Phospho-alpha-D-ribose 1-diphosphate. ATP + D-Ribose 5-phosphate <=> AMP + 5-Phospho-alpha-D-ribose 1-diphosphate (R01049, EC 2.7.6.1). Catalysed by ribose-phosphate pyrophosphokinase: prs (NTHI723_00388).
- 1-(5'-Phosphoribosyl)-5-amino-4-imidazolecarboxamide <=> 5-Amino-4-imidazolecarboxyamide. 1-(5'-Phosphoribosyl)-5-amino-4-imidazolecarboxamide + Diphosphate <=> 5-Amino-4-imidazolecarboxyamide + 5-Phospho-alpha-D-ribose 1-diphosphate (R04378, EC 2.4.2.7). Catalysed by adenine phosphoribosyltransferase: apt (NTHI723_00332).
- Hypoxanthine => IMP. IMP + Diphosphate <=> Hypoxanthine + 5-Phospho-alpha-D-ribose 1-diphosphate (R01132, EC 2.4.2.8). Catalysed by hypoxanthine phosphoribosyltransferase: hpt (NTHI723_00491).
- Adenine <=> Deoxyadenosine. Deoxyadenosine + Orthophosphate <=> Adenine + 2-Deoxy-D-ribose 1-phosphate (R02557, EC 2.4.2.1). Catalysed by purine-nucleoside phosphorylase: deoD.
- dAMP <=> dADP. ATP + dAMP <=> ADP + dADP (R01547, EC 2.7.4.3). Catalysed by adenylate kinase: adk.
- dAMP <=> Deoxyadenosine. dAMP + H2O <=> Deoxyadenosine + Orthophosphate (R02088, EC 3.1.3.5). Catalysed by 5'-nucleotidase: NTHI723_00067; 5'/3'-nucleotidase: surE; 5'-nucleotidase / UDP-sugar diphosphatase: NTHI723_01498.
- Deoxyinosine <=> Hypoxanthine. Deoxyinosine + Orthophosphate <=> Hypoxanthine + 2-Deoxy-D-ribose 1-phosphate (R02748, EC 2.4.2.1). Catalysed by purine-nucleoside phosphorylase: deoD.
- AMP <=> Adenine. AMP + Diphosphate <=> Adenine + 5-Phospho-alpha-D-ribose 1-diphosphate (R00190, EC 2.4.2.7). Catalysed by adenine phosphoribosyltransferase: apt.
- Adenosine <=> Adenine. Adenosine + Orthophosphate <=> Adenine + alpha-D-Ribose 1-phosphate (R01561, EC 2.4.2.1). Catalysed by purine-nucleoside phosphorylase: deoD; purine-nucleoside/S-methyl-5'-thioadenosine phosphorylase / adenosine deaminase: yfiH.
- Xanthine => Xanthosine 5'-phosphate. Xanthosine 5'-phosphate + Diphosphate <=> Xanthine + 5-Phospho-alpha-D-ribose 1-diphosphate (R02142, EC 2.4.2.22, 2.4.2.8). Catalysed by hypoxanthine phosphoribosyltransferase: hpt; xanthine phosphoribosyltransferase: gpt_1 (NTHI723_01012), gpt_2 (NTHI723_01028).
- Xanthosine 5'-phosphate => Xanthosine. Xanthosine 5'-phosphate + H2O <=> Xanthosine + Orthophosphate (R02719, EC 3.1.3.5). Catalysed by 5'-nucleotidase: NTHI723_00067; 5'/3'-nucleotidase: surE; 5'-nucleotidase / UDP-sugar diphosphatase: NTHI723_01498.
- Xanthosine <=> Xanthine. Xanthosine + Orthophosphate <=> Xanthine + alpha-D-Ribose 1-phosphate (R02297, EC 2.4.2.1). Catalysed by purine-nucleoside phosphorylase: deoD.
- Urea => HCO3- + Ammonia. Urea + 2 H2O <=> HCO3- + 2 Ammonia (R13420, EC 3.5.1.5). Catalysed by urease subunit alpha: ureC (NTHI723_01155); urease subunit beta: ureB (NTHI723_01154); urease subunit gamma: ureA (NTHI723_01153).
- Carbamoyl phosphate => HCO3- + Ammonia. ATP + Ammonia + HCO3- <=> ADP + Carbamoyl phosphate + H2O (R00150, EC 2.7.2.2). Catalysed by carbamate kinase: arcC1 (NTHI723_01088).
- P1,P4-Bis(5'-adenosyl)tetraphosphate => ADP. P1,P4-Bis(5'-adenosyl)tetraphosphate + H2O <=> 2 ADP (R00125, EC 3.6.1.41). Catalysed by bis(5'-nucleosyl)-tetraphosphatase (symmetrical): apaH (NTHI723_01143).
- ATP => AMP. ATP + H2O <=> AMP + Diphosphate (R00087, EC 3.6.1.9). Catalysed by nucleoside triphosphate diphosphatase: mazG (NTHI723_01228).
- ATP => 3',5'-Cyclic AMP. ATP <=> 3',5'-Cyclic AMP + Diphosphate (R00089, EC 4.6.1.1). Catalysed by adenylate cyclase, class 1: NTHI723_00966.
- 3',5'-Cyclic AMP => AMP. 3',5'-Cyclic AMP + H2O <=> AMP (R00191, EC 3.1.4.53). Catalysed by 3',5'-cyclic-AMP phosphodiesterase: cpdA (NTHI723_01288).
- ATP => dATP. ATP + Formate <=> dATP + CO2 + H2O (R11634, EC 1.1.98.6). Catalysed by ribonucleoside-triphosphate reductase (formate): nrdD (NTHI723_01640).
- Guanine => GMP. GMP + Diphosphate <=> Guanine + 5-Phospho-alpha-D-ribose 1-diphosphate (R01229, EC 2.4.2.22, 2.4.2.8). Catalysed by hypoxanthine phosphoribosyltransferase: hpt; xanthine phosphoribosyltransferase: gpt_1, gpt_2.
- dGTP => dGMP. dGTP + H2O <=> dGMP + Diphosphate (R01855, EC 3.6.1.-). Catalysed by XTP/dITP diphosphohydrolase: NTHI723_01438.
- dGMP <=> Deoxyguanosine. dGMP + H2O <=> Deoxyguanosine + Orthophosphate (R01968, EC 3.1.3.5). Catalysed by 5'-nucleotidase: NTHI723_00067; 5'/3'-nucleotidase: surE; 5'-nucleotidase / UDP-sugar diphosphatase: NTHI723_01498.
- dGMP <=> dGDP. ATP + dGMP <=> ADP + dGDP (R02090, EC 2.7.4.8). Catalysed by guanylate kinase: gmk.
- N6-Succino-2-amino-2'-deoxyadenylate => dZMP. N6-Succino-2-amino-2'-deoxyadenylate <=> dZMP + Fumarate (R12851, EC 4.3.2.2). Catalysed by adenylosuccinate lyase: purB.
- dZMP => dZDP. dZMP + ATP <=> dZDP + ADP (R12852, EC 2.7.4.8). Catalysed by guanylate kinase: gmk.
- dZDP => dZTP. dZDP + ATP <=> dZTP + ADP (R12853, EC 2.7.4.6). Catalysed by nucleoside-diphosphate kinase: ndk.
- Deoxyguanosine <=> Guanine. Deoxyguanosine + Orthophosphate <=> Guanine + 2-Deoxy-D-ribose 1-phosphate (R01969, EC 2.4.2.1). Catalysed by purine-nucleoside phosphorylase: deoD.
- dGTP => Deoxyguanosine. dGTP + H2O <=> Deoxyguanosine + Triphosphate (R01856, EC 3.1.5.1). Catalysed by dGTPase: dgt (NTHI723_00238).
- GTP => GMP. GTP + H2O <=> GMP + Diphosphate (R00426, EC 3.6.1.9). Catalysed by nucleoside triphosphate diphosphatase: mazG.
- GTP => Guanosine 3'-diphosphate 5'-triphosphate. ATP + GTP <=> AMP + Guanosine 3'-diphosphate 5'-triphosphate (R00429, EC 2.7.6.5). Catalysed by GTP pyrophosphokinase: relA (NTHI723_01352); GTP diphosphokinase / guanosine-3',5'-bis(diphosphate) 3'-diphosphatase: spoT (NTHI723_01720).
- Guanosine 3',5'-bis(diphosphate) <=> GDP. Guanosine 3',5'-bis(diphosphate) + H2O <=> GDP + Diphosphate (R00336, EC 3.1.7.2). Catalysed by GTP diphosphokinase / guanosine-3',5'-bis(diphosphate) 3'-diphosphatase: spoT.
- GTP => 3',5'-Cyclic GMP. GTP <=> 3',5'-Cyclic GMP + Diphosphate (R00434, EC 4.6.1.1). Catalysed by adenylate cyclase, class 1: NTHI723_00966.
- GTP => dGTP. GTP + Formate <=> dGTP + CO2 + H2O (R11633, EC 1.1.98.6). Catalysed by ribonucleoside-triphosphate reductase (formate): nrdD.
- IDP <=> ITP. ATP + IDP <=> ADP + ITP (R00722, EC 2.7.4.6). Catalysed by nucleoside-diphosphate kinase: ndk.
- ITP => IMP. ITP + H2O <=> IMP + Diphosphate (R00720, EC 3.6.1.66). Catalysed by XTP/dITP diphosphohydrolase: NTHI723_01438; nucleoside triphosphate diphosphatase: mazG.
- ADP-ribose => D-Ribose 5-phosphate. ADP-ribose + H2O <=> AMP + D-Ribose 5-phosphate (R01054, EC 3.6.1.13, 3.6.1.-). Catalysed by ADP-ribose diphosphatase: nudF (NTHI723_01289).
- XTP => Xanthosine 5'-phosphate. XTP + H2O <=> Xanthosine 5'-phosphate + Diphosphate (R02720, EC 3.6.1.66). Catalysed by XTP/dITP diphosphohydrolase: NTHI723_01438.
- dIDP <=> dITP. ATP + dIDP <=> ADP + dITP (R03530, EC 2.7.4.6). Catalysed by nucleoside-diphosphate kinase: ndk.
- dITP => 2'-Deoxyinosine 5'-phosphate. dITP + H2O <=> 2'-Deoxyinosine 5'-phosphate + Diphosphate (R03531, EC 3.6.1.66). Catalysed by XTP/dITP diphosphohydrolase: NTHI723_01438.
- 2',3'-Cyclic AMP => 3'-AMP. 2',3'-Cyclic AMP + H2O <=> 3'-AMP (R03537, EC 3.1.4.16). Catalysed by 2',3'-cyclic-nucleotide 2'-phosphodiesterase / 3'-nucleotidase: cpdB (NTHI723_01080).
- 3'-AMP => Adenosine. 3'-AMP + H2O <=> Adenosine + Orthophosphate (R01562, EC 3.1.3.6). Catalysed by 2',3'-cyclic-nucleotide 2'-phosphodiesterase / 3'-nucleotidase: cpdB; 5'/3'-nucleotidase: surE.
- 2',3'-Cyclic GMP => Guanosine 3'-phosphate. 2',3'-Cyclic GMP + H2O <=> Guanosine 3'-phosphate (R05135, EC 3.1.4.16). Catalysed by 2',3'-cyclic-nucleotide 2'-phosphodiesterase / 3'-nucleotidase: cpdB.
- Guanosine 3'-phosphate => Guanosine. Guanosine 3'-phosphate + H2O <=> Guanosine + Orthophosphate (R02148, EC 3.1.3.6). Catalysed by 2',3'-cyclic-nucleotide 2'-phosphodiesterase / 3'-nucleotidase: cpdB; 5'/3'-nucleotidase: surE.

Modules complete in this genome:
- De novo purine biosynthesis, PRPP + glutamine => IMP (M00048)
- Adenine ribonucleotide biosynthesis, IMP => ADP,ATP (M00049)
- Guanine ribonucleotide biosynthesis, IMP => GDP,GTP (M00050)
- Deoxyribonucleotide biosynthesis, ADP/GDP/CDP/UDP => dATP/dGTP/dCTP/dUTP (M00053)
- PRPP biosynthesis, ribose-5P => PRPP (M00005)
